TorientalisShintoku (maureencarey/paradigm): One carbon pool by folate
Organism: an organism or community that the file does not name
3 reactions and 1 gene.
The model file names no subsystems; reactions are grouped by the subsystem or pathway that their identifiers have in BiGG, VMH, KEGG or MetaCyc, so a group may be only a fragment of its pathway.

1. Folate reductase, EC 1.5.1.3
   Folate + H+ + Nicotinamide adenine dinucleotide phosphate - reduced => 7,8-Dihydrofolate + Nicotinamide adenine dinucleotide phosphate  (cytosol)
   Genes: TOT_040000412-t26_1-p1

2. Dihydrofolate reductase (NAD+), EC 1.5.1.3
   7,8-Dihydrofolate + H+ + Nicotinamide adenine dinucleotide - reduced => Nicotinamide adenine dinucleotide + 5,6,7,8-Tetrahydrofolate  (cytosol)
   Genes: TOT_040000412-t26_1-p1

3. Glycine cleavage complex, EC 2.1.2.10
   S Aminomethyldihydrolipoylprotein + 5,6,7,8-Tetrahydrofolate => Dihydrolipolprotein + 5,10-Methylenetetrahydrofolate + Ammonium  (cytosol)